Taurine and hypotaurine metabolism in Bordetella holmesii ATCC 51541
Subsystem of KBase model GCF_000612485.1, a genome-scale metabolic model of Bordetella holmesii ATCC 51541. It holds 3 reactions and 3 genes.
The model file names no subsystems; reactions are grouped by the subsystem or pathway that their identifiers have in BiGG, VMH, KEGG or MetaCyc, so a group may be only a fragment of its pathway.

- ATP + Acetate <-> ADP + Acetylphosphate in the cytosol. ATP:acetate phosphotransferase (EC 2.7.2.1, 2.7.2.15), encoded by D560_RS13725.
- Phosphate + Acetyl-CoA <-> CoA + Acetylphosphate in the cytosol. acetyl-CoA:phosphate acetyltransferase (EC 2.3.1.8), encoded by D560_RS13730.
- O2 + 2-Oxoglutarate + Taurine -> CO2 + Succinate + Sulfite + Aminoacetaldehyde in the cytosol. Taurine, 2-oxoglutarate:O2 oxidoreductase (sulfite-forming) (EC 1.14.11.17), encoded by D560_RS15595.

Genes: D560_RS13725, D560_RS13730, D560_RS15595